One subsystem of Path2Models BMID000000140402, a genome-scale metabolic model of Clostridium sticklandii (strain ATCC 12662 / DSM 519 / JCM 1433 / NCIB 10654): 24 reactions and 23 genes.
The model assigns no subsystems; reactions are grouped by the KEGG pathway of their KEGG reaction, so a group may be only a fragment of its pathway. Arrows are two-way because the pipeline did not curate directions.

reaction | equation | compartment | EC | gene rule | PMID
dihydrofolate:NAD+ oxidoreductase | H(+) + NADH(2-) + folate <=> dihydrofolate(2-) + NAD(+) | intracellular | 1.5.1.3 | CLOST_2476 | -
5,6,7,8-tetrahydrofolate:NAD+ oxidoreductase | H(+) + NADH(2-) + dihydrofolate(2-) <=> (6S)-5,6,7,8-tetrahydrofolate + NAD(+) | intracellular | 1.5.1.3 | CLOST_2476 | -
5,6,7,8-tetrahydrofolate:NAD+ oxidoreductase | 2 H(+) + 2 NADH(2-) + folate <=> (6S)-5,6,7,8-tetrahydrofolate + 2 NAD(+) | intracellular | 1.5.1.3 | CLOST_2476 | -
5,6,7,8-tetrahydrofolate:NADP+ oxidoreductase | H(+) + dihydrofolate(2-) + NADPH <=> NADP(+) + (6S)-5,6,7,8-tetrahydrofolate | intracellular | 1.5.1.3 | CLOST_2476 or MetaCyc_GJE9_2569_MONOMER | -
dihydrofolate:NADP+ oxidoreductase | H(+) + NADPH + folate <=> dihydrofolate(2-) + NADP(+) | intracellular | 1.5.1.3 | CLOST_2476 | -
7,8-dihydropteroate:L-glutamate ligase (ADP-forming) | H(+) + dihydrofolate(2-) + ADP + phosphate <=> ATP + L-glutamate + 7,8-dihydropteroate | intracellular | 6.3.2.12, 6.3.2.17 | CLOST_0623 or MetaCyc_GJE9_667_MONOMER | -
2-amino-4-hydroxy-6-hydroxymethyl-7,8-dihydropteridine-diphosphate:4-aminobenzoate 2-amino-4-hydroxydihydropteridine-6-methenyltransferase | 2-Amino-4-hydroxy-6-hydroxymethyl-7,8-dihydropteridine diphosphate + 4-aminobenzoate <=> diphosphate(3-) + 7,8-dihydropteroate | intracellular | 2.5.1.15 | CLOST_1760 or MetaCyc_GJE9_1815_MONOMER | -
2-amino-4-hydroxy-6-hydroxymethyl-7,8-dihydropteridine:4-aminobenzoate 2-amino-4-hydroxydihydropteridine-6-methenyltransferase | H2O + 7,8-dihydropteroate <=> 4-aminobenzoate + 2-amino-6-(hydroxymethyl)-7,8-dihydropteridin-4-ol | intracellular | 2.5.1.15 | CLOST_1760 | -
ATP:2-amino-4-hydroxy-6-hydroxymethyl-7,8-dihydropteridine 6'-pyrophosphotransferase | H(+) + 2-Amino-4-hydroxy-6-hydroxymethyl-7,8-dihydropteridine diphosphate + AMP <=> ATP + 2-amino-6-(hydroxymethyl)-7,8-dihydropteridin-4-ol | intracellular | 2.7.6.3 | CLOST_1758 or MetaCyc_GJE9_1813_MONOMER | -
2-amino-4-hydroxy-6-(D-erythro-1,2,3-trihydroxypropyl)-7,8-dihydropteridine glycolaldehyde-lyase | 7,8-dihydroneopterin <=> glycolaldehyde + 2-amino-6-(hydroxymethyl)-7,8-dihydropteridin-4-ol | intracellular | 4.1.2.25 | CLOST_1759 or MetaCyc_GJE9_1814_MONOMER | -
4-amino-4-deoxychorismate pyruvate-lyase | H(+) + pyruvate + 4-aminobenzoate <=> 4-amino-4-deoxychorismate(1-) | intracellular | 4.1.3.38 | MetaCyc_GJE9_1817_MONOMER | -
chorismate:L-glutamine aminotransferase | chorismate(2-) + L-glutamine zwitterion <=> 4-amino-4-deoxychorismate(1-) + L-glutamate | intracellular | 2.6.1.85 | CLOST_1763 or CLOST_1764 or MetaCyc_GJE9_104_MONOMER or MetaCyc_GJE9_787_MONOMER or MetaCyc_GJE9_1818_MONOMER or MetaCyc_GJE9_2571_MONOMER or MetaCyc_GJE9_1819_MONOMER or MetaCyc_GJE9_2056_MONOMER | -
Tetrahydrofolyl-[Glu](n):L-glutamate gamma-ligase (ADP-forming) | Tetrahydrofolyl-[Glu](n) + ATP + L-glutamate <=> Tetrahydrofolyl-[Glu](n) + ADP + phosphate | intracellular | 6.3.2.17 | CLOST_0623 | -
Tetrahydrofolate:L-glutamate gamma-ligase (ADP-forming) | ATP + (6S)-5,6,7,8-tetrahydrofolate + L-glutamate <=> a tetrahydrofolate-glutamate + ADP + phosphate | intracellular | 6.3.2.17 | CLOST_0623 | -
GTP 8,9-lyase (cyclic pyranopterin monophosphate-forming) | H2O + GTP <=> diphosphate(3-) + cyclic pyranopterin monophosphate hydrate | intracellular | 4.1.99.18 | CLOST_0477 or CLOST_1661 | -
R04638 | H2O + 7,8-dihydroneopterin 3'-triphosphate(4-) <=> H(+) + diphosphate(3-) + 7,8-dihydroneopterin 3'-phosphate(2-) | intracellular | 3.6.1.-, 3.6.1.n4 | - | -
R04621 | phosphate + 7,8-dihydroneopterin <=> 7,8-dihydroneopterin 3'-phosphate(2-) + H2O | intracellular | 3.6.1.- | - | -
5,6,7,8-tetrahydrofolate:NADP+ oxidoreductase | 2 H(+) + 2 NADPH + folate <=> 2 NADP(+) + (6S)-5,6,7,8-tetrahydrofolate | intracellular | 1.5.1.3 | CLOST_2476 | -
7-aminomethyl-7-carbaguanine:NADP+ oxidoreductase | 3 H(+) + 7-cyano-7-deazaguanine + 2 NADPH <=> 7-ammoniomethyl-7-deazaguanine + 2 NADP(+) | intracellular | 1.7.1.13 | - | -
2-Amino-4-hydroxy-6-(erythro-1,2,3-trihydroxypropyl) dihydropteridine triphosphate hydrolase | H(+) + H2O + 7,8-dihydroneopterin 3'-triphosphate(4-) <=> 2,5-Diamino-6-(5'-triphosphoryl-3',4'-trihydroxy-2'-oxopentyl)- amino-4-oxopyrimidine | intracellular | 3.5.4.16 | CLOST_1761 | -
2,5-Diaminopyrimidine nucleoside triphosphate mutase | H(+) + triaminopyrimidine triphosphate <=> 2,5-Diamino-6-(5'-triphosphoryl-3',4'-trihydroxy-2'-oxopentyl)- amino-4-oxopyrimidine | intracellular | 3.5.4.16 | CLOST_1761 | -
GTP 8,9-hydrolase | H(+) + H2O + GTP <=> Formamidopyrimidine nucleoside triphosphate | intracellular | 3.5.4.16 | CLOST_1761 | -
formamidopyrimidine nucleoside triphosphate amidohydrolase | H2O + Formamidopyrimidine nucleoside triphosphate <=> 2 H(+) + formate + triaminopyrimidine triphosphate | intracellular | 3.5.4.16 | CLOST_1761 | -
2-Amino-4-hydroxy-6-(erythro-1,2,3-trihydroxypropyl) dihydropteridine triphosphate phosphohydrolase (alkaline optimum) | 3 H2O + 7,8-dihydroneopterin 3'-triphosphate(4-) <=> 2 H(+) + 3 phosphate + 7,8-dihydroneopterin | intracellular | 3.1.3.1 | CLOST_0047 | -

Subsystem: Folate biosynthesis